Pathway: Phosphonate and phosphinate metabolism - Bacillus sp. BD59S
KEGG pathway babd00440
Organism: Bacillus sp. BD59S (Prokaryotes > Bacteria > Bacilli > Bacillus)
Genes are placed on KEGG's reference pathway by orthology. The organism may not use every step.
Only part of this genome's gene assignments is listed here.
Class: Metabolism > Metabolism of other amino acids

Reactions:
  2-Aminoethylphosphonate => Phosphonoacetaldehyde. 2-Aminoethylphosphonate + Pyruvate <=> Phosphonoacetaldehyde + L-Alanine (R04152, EC 2.6.1.37). Catalysed by 2-aminoethylphosphonate-pyruvate transaminase: phnW (EKQ63_08320).
